Cardiolipin Biosynthesis CL(13:0/a-13:0/a-13:0/i-16:0) (SMP0270599)

Organism: Mus musculus
Category: Metabolite Pathway / Metabolic

Summary
Cardiolipin (CL) is an important component of the inner mitochondrial membrane where it constitutes about 20% of the total lipid composition. It is essential for the optimal function of numerous enzymes that are involved in mitochondrial energy metabolism (Wikipedia). Cardiolipin biosynthesis occurs mainly in the mitochondria, but there also exists an alternative synthesis route for CDP-diacylglycerol that takes place in the endoplasmic reticulum. This second route may supplement this pathway. All membrane-localized enzymes are coloured dark green in the image. First, dihydroxyacetone phosphate (or glycerone phosphate) from glycolysis is used by the cytosolic enzyme glycerol-3-phosphate dehydrogenase [NAD(+)] to synthesize sn-glycerol 3-phosphate. Second, the mitochondrial outer membrane enzyme glycerol-3-phosphate acyltransferase esterifies an acyl-group to the sn-1 position of sn-glycerol 3-phosphate to form 1-acyl-sn-glycerol 3-phosphate (lysophosphatidic acid or LPA). Third, the enzyme 1-acyl-sn-glycerol-3-phosphate acyltransferase converts LPA into phosphatidic acid (PA or 1,2-diacyl-sn-glycerol 3-phosphate) by esterifying an acyl-group to the sn-2 position of the glycerol backbone. PA is then transferred to the inner mitochondrial membrane to continue cardiolipin synthesis. Fourth, magnesium-dependent phosphatidate cytidylyltransferase catalyzes the conversion of PA into CDP-diacylglycerol. Fifth, CDP-diacylglycerol--glycerol-3-phosphate 3-phosphatidyltransferase synthesizes phosphatidylglycerophosphate (PGP). Sixth, phosphatidylglycerophosphatase and protein-tyrosine phosphatase dephosphorylates PGP to form phosphatidylglycerol (PG). Last, cardiolipin synthase catalyzes the synthesis of cardiolipin by transferring a phosphatidyl group from a second CDP-diacylglycerol to PG. It requires a divalent metal cation cofactor.

References
PMID 3027100, PMID 3755721, PMID 3015943, PMID 1721057, PMID 16682971, PMID 16141072